One subsystem of Shewanella_sp._MR-4_SEED_model (yw595/SEED), a genome-scale metabolic model of Shewanella sp.: 3 reactions and 5 genes.

1. 3-Phospho-D-glycerate:NAD+ 2-oxidoreductase, EC 1.1.1.95
   NAD + 3-Phosphoglycerate ⇌ NADH + H+ + 3-Phosphonooxypyruvate  (cytosol)
   Genes: (peg.559) or (peg.687) or (peg.864)

2. 3-Phosphoserine:2-oxoglutarate aminotransferase, EC 2.6.1.52
   2-Oxoglutarate + phosphoserine ⇌ L-Glutamate + 3-Phosphonooxypyruvate  (cytosol)
   Genes: peg.1828

3. L-O-Phosphoserine phosphohydrolase, EC 3.1.3.3
   H2O + phosphoserine → Phosphate + L-Serine + H+  (cytosol)
   Genes: peg.990

Genes: peg.559, peg.687, peg.864, peg.1828, peg.990

Subsystem: Serine Biosynthesis